# Biosynthesis of secondary metabolites - Burkholderia plantarii PG1 (part 2 of 3)
KEGG pathway bgp01110
Organism: Burkholderia plantarii PG1 (Prokaryotes > Bacteria > Betaproteobacteria > Burkholderia)
Genes are placed on KEGG's reference pathway by orthology. The organism may not use every step.

## Lysine biosynthesis, DAP aminotransferase pathway, aspartate => lysine (module M00527, partly present)
3) L-Aspartate 4-semialdehyde <=> (2S,4S)-4-Hydroxy-2,3,4,5-tetrahydrodipicolinate. L-Aspartate 4-semialdehyde + Pyruvate <=> (2S,4S)-4-Hydroxy-2,3,4,5-tetrahydrodipicolinate + H2O (R10147, EC 4.3.3.7). Catalysed by 4-hydroxy-tetrahydrodipicolinate synthase: dapA1 (BGL_1c10990), dapA2 (BGL_1c25950), dapA3 (BGL_1c34350), dapA2 (BGL_2c08830).
4) (2S,4S)-4-Hydroxy-2,3,4,5-tetrahydrodipicolinate <=> 2,3,4,5-Tetrahydrodipicolinate. 2,3,4,5-Tetrahydrodipicolinate + NAD+ + H2O <=> (2S,4S)-4-Hydroxy-2,3,4,5-tetrahydrodipicolinate + NADH + H+ (R04198, EC 1.17.1.8). Catalysed by 4-hydroxy-tetrahydrodipicolinate reductase: dapB (BGL_1c05280). Alternatively: 2,3,4,5-Tetrahydrodipicolinate + NADP+ + H2O <=> (2S,4S)-4-Hydroxy-2,3,4,5-tetrahydrodipicolinate + NADPH + H+ (R04199, EC 1.17.1.8). Catalysed by 4-hydroxy-tetrahydrodipicolinate reductase: dapB.
5) 2,3,4,5-Tetrahydrodipicolinate <=> LL-2,6-Diaminoheptanedioate. Reaction R07613. No gene is listed for this step.
6) LL-2,6-Diaminoheptanedioate <=> meso-2,6-Diaminoheptanedioate (R02735, EC 5.1.1.7). Catalysed by diaminopimelate epimerase: BGL_1c35560.
7) meso-2,6-Diaminoheptanedioate <=> L-Lysine. meso-2,6-Diaminoheptanedioate <=> L-Lysine + CO2 (R00451, EC 4.1.1.20). Catalysed by diaminopimelate decarboxylase: lysA (BGL_1c02900).

## C5 isoprenoid biosynthesis, non-mevalonate pathway (module M00096, partly present)
1) D-Glyceraldehyde 3-phosphate + Pyruvate <=> 1-Deoxy-D-xylulose 5-phosphate. Pyruvate + D-Glyceraldehyde 3-phosphate <=> 1-Deoxy-D-xylulose 5-phosphate + CO2 (R05636, EC 2.2.1.7). Catalysed by 1-deoxy-D-xylulose-5-phosphate synthase: dxs (BGL_1c10930), dxs (BGL_2c21450).
2) 1-Deoxy-D-xylulose 5-phosphate <=> 2-C-Methyl-D-erythritol 4-phosphate. 2-C-Methyl-D-erythritol 4-phosphate + NADP+ <=> 1-Deoxy-D-xylulose 5-phosphate + NADPH + H+ (R05688, EC 1.1.1.267). Catalysed by 1-deoxy-D-xylulose-5-phosphate reductoisomerase: BGL_1c24550.
3) 2-C-Methyl-D-erythritol 4-phosphate <=> 4-(Cytidine 5'-diphospho)-2-C-methyl-D-erythritol. Reaction R05633. No gene is listed for this step.
4) 4-(Cytidine 5'-diphospho)-2-C-methyl-D-erythritol <=> 2-Phospho-4-(cytidine 5'-diphospho)-2-C-methyl-D-erythritol. 4-(Cytidine 5'-diphospho)-2-C-methyl-D-erythritol + ATP <=> 2-Phospho-4-(cytidine 5'-diphospho)-2-C-methyl-D-erythritol + ADP (R05634, EC 2.7.1.148). Catalysed by 4-diphosphocytidyl-2-C-methyl-D-erythritol kinase: ispE (BGL_1c33000).
5) 2-Phospho-4-(cytidine 5'-diphospho)-2-C-methyl-D-erythritol <=> 2-C-Methyl-D-erythritol 2,4-cyclodiphosphate. 2-Phospho-4-(cytidine 5'-diphospho)-2-C-methyl-D-erythritol <=> 2-C-Methyl-D-erythritol 2,4-cyclodiphosphate + CMP (R05637, EC 4.6.1.12). Catalysed by 2-C-methyl-D-erythritol 2,4-cyclodiphosphate synthase: ispF (BGL_1c23850).
6) 2-C-Methyl-D-erythritol 2,4-cyclodiphosphate <=> 1-Hydroxy-2-methyl-2-butenyl 4-diphosphate. 2-C-Methyl-D-erythritol 2,4-cyclodiphosphate + 2 Reduced ferredoxin <=> 1-Hydroxy-2-methyl-2-butenyl 4-diphosphate + H2O + 2 Oxidized ferredoxin (R08689, EC 1.17.7.1). Catalysed by (E)-4-hydroxy-3-methylbut-2-enyl-diphosphate synthase: ispG (BGL_1c22400). Alternatively: 1-Hydroxy-2-methyl-2-butenyl 4-diphosphate + H2O + Oxidized flavodoxin <=> 2-C-Methyl-D-erythritol 2,4-cyclodiphosphate + Reduced flavodoxin (R10859, EC 1.17.7.3). Catalysed by (E)-4-hydroxy-3-methylbut-2-enyl-diphosphate synthase: ispG.
7) 1-Hydroxy-2-methyl-2-butenyl 4-diphosphate <=> Isopentenyl diphosphate. 1-Hydroxy-2-methyl-2-butenyl 4-diphosphate + 2 Reduced ferredoxin + 2 H+ <=> Isopentenyl diphosphate + 2 Oxidized ferredoxin + H2O (R05884, EC 1.17.7.4). Catalysed by 4-hydroxy-3-methylbut-2-en-1-yl diphosphate reductase: ispH (BGL_1c30060), ispH (BGL_2c28830).
8) Isopentenyl diphosphate <=> Dimethylallyl diphosphate. Reaction R01123. No gene is listed for this step.

## Trehalose biosynthesis, D-glucose-1P => trehalose (module M00565, partly present)
1) D-Glucose 1-phosphate <=> ADP-glucose. Reaction R00948. No gene is listed for this step.
2) ADP-glucose <=> Amylose. ADP-glucose + Amylose <=> ADP + Amylose (R02421, EC 2.4.1.21). Catalysed by starch synthase: BGL_1c20790.
3) Amylose <=> Starch (R02110, EC 2.4.1.18). Catalysed by 1,4-alpha-glucan branching enzyme: glgB (BGL_2c08230).
4) Starch <=> Maltodextrin. Starch + n H2O <=> (n+1) Maltodextrin (R11261, EC 3.2.1.68). Catalysed by isoamylase: glgX1 (BGL_2c08220), glgX2 (BGL_2c20930).
5) Maltodextrin <=> 1-alpha-D-[(1->4)-alpha-D-Glucosyl](n-1)-alpha-D-glucopyranoside (R01824, EC 5.4.99.15). Catalysed by (1->4)-alpha-D-glucan 1-alpha-D-glucosylmutase: treY (BGL_2c08190).
6) 1-alpha-D-[(1->4)-alpha-D-Glucosyl](n-1)-alpha-D-glucopyranoside <=> alpha,alpha-Trehalose. 1-alpha-D-[(1->4)-alpha-D-Glucosyl](n-1)-alpha-D-glucopyranoside + H2O <=> alpha,alpha-Trehalose + Maltodextrin (R11256, EC 3.2.1.141). Catalysed by maltooligosyltrehalose trehalohydrolase: treZ (BGL_2c08210).

## Ornithine-ammonia cycle (module M00978, partly present)
1) Ammonia <=> L-Glutamine. ATP + L-Glutamate + Ammonia <=> ADP + Orthophosphate + L-Glutamine (R00253, EC 6.3.1.2). Catalysed by glutamine synthetase: glnA (BGL_1c26610), puuA (BGL_1c26730), glnA (BGL_2c20390).
2) L-Glutamine <=> Carbamoyl phosphate. 2 ATP + L-Glutamine + HCO3- + H2O <=> 2 ADP + Orthophosphate + L-Glutamate + Carbamoyl phosphate (R00575, EC 6.3.5.5). Catalysed by carbamoyl-phosphate synthase large subunit: BGL_1c12300; carbamoyl-phosphate synthase small subunit: BGL_1c12260.
3) Carbamoyl phosphate <=> L-Citrulline. Carbamoyl phosphate + L-Ornithine <=> Orthophosphate + L-Citrulline (R01398, EC 2.1.3.3). Catalysed by ornithine carbamoyltransferase: argF (BGL_1c30600).
4) L-Citrulline <=> N-(L-Arginino)succinate. ATP + L-Citrulline + L-Aspartate <=> AMP + Diphosphate + N-(L-Arginino)succinate (R01954, EC 6.3.4.5). Catalysed by argininosuccinate synthase: argG1 (BGL_1c26430), argG2 (BGL_1c34660).
5) N-(L-Arginino)succinate <=> L-Arginine. N-(L-Arginino)succinate <=> Fumarate + L-Arginine (R01086, EC 4.3.2.1). Catalysed by argininosuccinate lyase: BGL_1c29470.
6) L-Arginine <=> CO2 + Ammonia. Reaction R13308. No gene is listed for this step.

## C10-C20 isoprenoid biosynthesis, bacteria (module M00364, partly present)
1) Dimethylallyl diphosphate + Isopentenyl diphosphate <=> Geranyl diphosphate. Dimethylallyl diphosphate + Isopentenyl diphosphate <=> Diphosphate + Geranyl diphosphate (R01658, EC 2.5.1.1). Catalysed by farnesyl diphosphate synthase: ispA (BGL_2c21460).
2) Geranyl diphosphate + Isopentenyl diphosphate <=> trans,trans-Farnesyl diphosphate. Geranyl diphosphate + Isopentenyl diphosphate <=> Diphosphate + trans,trans-Farnesyl diphosphate (R02003, EC 2.5.1.10). Catalysed by farnesyl diphosphate synthase: ispA.
3) trans,trans-Farnesyl diphosphate + Isopentenyl diphosphate <=> Geranylgeranyl diphosphate. Reaction R02061. No gene is listed for this step.

## Further reactions
trans,trans-Farnesyl diphosphate <=> Presqualene diphosphate. 2 trans,trans-Farnesyl diphosphate <=> Diphosphate + Presqualene diphosphate (R00702, EC 2.5.1.21). Catalysed by farnesyl-diphosphate farnesyltransferase: BGL_2c28380.
Presqualene diphosphate <=> Squalene. Presqualene diphosphate + NADPH + H+ <=> Diphosphate + Squalene + NADP+ (R02872, EC 2.5.1.21). Catalysed by farnesyl-diphosphate farnesyltransferase: BGL_2c28380.
OPC8-CoA <=> trans-2-Enoyl-OPC8-CoA. OPC8-CoA + FAD <=> trans-2-Enoyl-OPC8-CoA + FADH2 (R07888, EC 1.3.3.6). Catalysed by acyl-CoA oxidase: BGL_1c19650.
3-Oxo-OPC8-CoA <=> OPC6-CoA. OPC6-CoA + Acetyl-CoA <=> CoA + 3-Oxo-OPC8-CoA (R07891, EC 2.3.1.16). Catalysed by acetyl-CoA acyltransferase: fadA (BGL_1c23220), BGL_1c32330.
OPC6-CoA <=> trans-2-Enoyl-OPC6-CoA. OPC6-CoA + FAD <=> trans-2-Enoyl-OPC6-CoA + FADH2 (R07892, EC 1.3.3.6). Catalysed by acyl-CoA oxidase: BGL_1c19650.
3-Oxo-OPC6-CoA <=> OPC4-CoA. OPC4-CoA + Acetyl-CoA <=> CoA + 3-Oxo-OPC6-CoA (R07895, EC 2.3.1.16). Catalysed by acetyl-CoA acyltransferase: fadA, BGL_1c32330.
OPC4-CoA <=> trans-2-Enoyl-OPC4-CoA. OPC4-CoA + FAD <=> trans-2-Enoyl-OPC4-CoA + FADH2 (R07896, EC 1.3.3.6). Catalysed by acyl-CoA oxidase: BGL_1c19650.
3-Oxo-OPC4-CoA <=> (+)-7-Isojasmonic acid CoA. (+)-7-Isojasmonic acid CoA + Acetyl-CoA <=> CoA + 3-Oxo-OPC4-CoA (R07899, EC 2.3.1.16). Catalysed by acetyl-CoA acyltransferase: fadA, BGL_1c32330.
Geranylgeranyl diphosphate <=> Prephytoene diphosphate. 2 Geranylgeranyl diphosphate <=> Diphosphate + Prephytoene diphosphate (R02065, EC 2.5.1.32). Catalysed by 15-cis-phytoene synthase: crtB (BGL_1c23780).
Prephytoene diphosphate <=> 15-cis-Phytoene. Prephytoene diphosphate <=> Diphosphate + 15-cis-Phytoene (R04218, EC 2.5.1.32). Catalysed by 15-cis-phytoene synthase: crtB.
Acetyl-CoA <=> Acetoacetyl-CoA. 2 Acetyl-CoA <=> CoA + Acetoacetyl-CoA (R00238, EC 2.3.1.16, 2.3.1.9). Catalysed by acetyl-CoA C-acetyltransferase: BGL_1c21770, BGL_1c22180, BGL_1c34200, BGL_2c15200; acetyl-CoA acyltransferase: fadA, BGL_1c32330.
trans-Anhydromevalonate 5-phosphate <=> Isopentenyl phosphate. trans-Anhydromevalonate 5-phosphate <=> Isopentenyl phosphate + CO2 (R12895, EC 4.1.1.126). Catalysed by flavin prenyltransferase: ubiX.
Chorismate <=> Isochorismate (R01717, EC 5.4.4.2). Catalysed by salicylate biosynthesis isochorismate synthase: pchA (BGL_1c20630).
Demethylmenaquinol <=> Menaquinol. Demethylmenaquinol + S-Adenosyl-L-methionine <=> Menaquinol + S-Adenosyl-L-homocysteine (R09736, EC 2.1.1.163). Catalysed by demethylmenaquinone methyltransferase / 2-methoxy-6-polyprenyl-1,4-benzoquinol methylase: ubiE.
D-Fructose 6-phosphate <=> D-Mannose 6-phosphate. D-Mannose 6-phosphate <=> D-Fructose 6-phosphate (R00772, EC 5.3.1.8). Catalysed by mannose-1-phosphate guanylyltransferase / mannose-6-phosphate isomerase: manC (BGL_1c06330), manC1 (BGL_2c19250), manC2 (BGL_2c22010).
D-Mannose 6-phosphate <=> D-Mannose 1-phosphate (R01818, EC 5.4.2.8). Catalysed by phosphomannomutase / phosphoglucomutase: manB (BGL_1c07370).
D-Mannose 1-phosphate <=> GDP-mannose. GTP + D-Mannose 1-phosphate <=> Diphosphate + GDP-mannose (R00885, EC 2.7.7.13). Catalysed by mannose-1-phosphate guanylyltransferase / mannose-6-phosphate isomerase: manC, manC1, manC2.
L-Galactose <=> L-Galactono-1,4-lactone. L-Galactose + NAD+ <=> L-Galactono-1,4-lactone + NADH + H+ (R07675, EC 1.1.1.122). Catalysed by D-threo-aldose 1-dehydrogenase: BGL_2c24740.
Uroporphyrinogen III <=> Precorrin 2. 2 S-Adenosyl-L-methionine + Uroporphyrinogen III <=> 2 S-Adenosyl-L-homocysteine + Precorrin 2 (R03194, EC 2.1.1.107). Catalysed by uroporphyrin-III C-methyltransferase: cysG (BGL_1c29880), cobA (BGL_2c16830); uroporphyrinogen III methyltransferase / synthase: BGL_1c29430.
Anthraniloyl-CoA <=> 2-Methylquinolin-4-ol. Anthraniloyl-CoA + 2 Malonyl-CoA <=> 2-Methylquinolin-4-ol + 3 CO2 + 3 CoA (R12049, EC 2.3.1.-). Catalysed by acyl carrier protein: BGL_1c01410, acpP (BGL_1c09910), BGL_1c12860, BGL_1c12870, BGL_1c20230.
Indoleglycerol phosphate <=> Indole. Indoleglycerol phosphate <=> Indole + D-Glyceraldehyde 3-phosphate (R02340, EC 4.2.1.20). Catalysed by tryptophan synthase alpha chain: trpA; tryptophan synthase beta chain: trpB.
L-Methionine <=> S-Adenosyl-L-methionine. Orthophosphate + Diphosphate + S-Adenosyl-L-methionine <=> ATP + L-Methionine + H2O (R00177, EC 2.5.1.6). Catalysed by S-adenosylmethionine synthetase: BGL_1c35540.
Phosphoenolpyruvate <=> 3-Phosphonopyruvate (R00661, EC 5.4.2.9). Catalysed by phosphoenolpyruvate phosphomutase: BGL_2c11770.
3-Phosphonopyruvate <=> Phosphonoacetaldehyde. 3-Phosphonopyruvate <=> Phosphonoacetaldehyde + CO2 (R04053, EC 4.1.1.82). Catalysed by phosphonopyruvate decarboxylase: BGL_2c11760.
L-Serine <=> O-Acetyl-L-serine. L-Serine + Acetyl-CoA <=> O-Acetyl-L-serine + CoA (R00586, EC 2.3.1.30). Catalysed by serine O-acetyltransferase: cysE (BGL_1c25440), BGL_2c00740.
Prephenate <=> L-Arogenate. Oxaloacetate + L-Arogenate <=> L-Aspartate + Prephenate (R01731, EC 2.6.1.57). Catalysed by aromatic-amino-acid transaminase: tyrB.
L-Arogenate <=> L-Phenylalanine. L-Arogenate <=> L-Phenylalanine + H2O + CO2 (R00691, EC 4.2.1.51, 4.2.1.91). Catalysed by cyclohexadienyl dehydratase: pheC; chorismate mutase / prephenate dehydratase: BGL_1c08020, pheA.
3-Dehydroshikimate <=> 3,4-Dihydroxybenzoate. 3-Dehydroshikimate <=> 3,4-Dihydroxybenzoate + H2O (R01627, EC 4.2.1.118). Catalysed by 3-dehydroshikimate dehydratase: hpd1 (BGL_2c04770).
L-Glutamate + L-Cysteine => gamma-L-Glutamyl-L-cysteine. ATP + L-Glutamate + L-Cysteine <=> ADP + Orthophosphate + gamma-L-Glutamyl-L-cysteine (R00894, EC 6.3.2.2). Catalysed by glutamate---cysteine ligase: BGL_1c33620, gshA (BGL_1c36160).
L-Histidine => Hercynine. L-Histidine + 3 S-Adenosyl-L-methionine + H+ <=> Hercynine + 3 S-Adenosyl-L-homocysteine (R01169, EC 2.1.1.44). Catalysed by L-histidine Nalpha-methyltransferase: BGL_2c23700.
trans,trans-Farnesyl diphosphate <=> di-trans,poly-cis-Undecaprenyl diphosphate. trans,trans-Farnesyl diphosphate + 8 Isopentenyl diphosphate <=> di-trans,poly-cis-Undecaprenyl diphosphate + 8 Diphosphate (R06447, EC 2.5.1.31). Catalysed by undecaprenyl diphosphate synthase: BGL_1c24570.
trans,trans-Farnesyl diphosphate <=> all-trans-Octaprenyl diphosphate. trans,trans-Farnesyl diphosphate + 5 Isopentenyl diphosphate <=> all-trans-Octaprenyl diphosphate + 5 Diphosphate (R09248, EC 2.5.1.90). Catalysed by octaprenyl-diphosphate synthase: ispB (BGL_1c04700).
S-Farnesyl protein <=> Protein C-terminal S-farnesyl-L-cysteine. S-Farnesyl protein + H2O <=> Protein C-terminal S-farnesyl-L-cysteine + Peptide (R09845, EC 3.4.24.84). Catalysed by STE24 endopeptidase: BGL_1c09460.
Acyl-carrier protein + Malonyl-CoA <=> Malonyl-[acyl-carrier protein]. Malonyl-CoA + Acyl-carrier protein <=> CoA + Malonyl-[acyl-carrier protein] (R01626, EC 2.3.1.39). Catalysed by [acyl-carrier-protein] S-malonyltransferase: fabD (BGL_1c09890), BGL_1c12130.
Acetyl-CoA <=> Malonyl-CoA. ATP + Acetyl-CoA + HCO3- <=> ADP + Orthophosphate + Malonyl-CoA (R00742, EC 6.4.1.2). Catalysed by acetyl-CoA carboxylase, biotin carboxylase subunit: accC (BGL_1c04910); acetyl-CoA carboxylase carboxyl transferase subunit alpha: accA (BGL_1c25370); acetyl-CoA carboxylase carboxyl transferase subunit beta: accD (BGL_2c17990); acetyl-CoA carboxylase biotin carboxyl carrier protein: accB (BGL_1c04920).
Acetaldehyde <=> Acetate. Acetaldehyde + NAD+ + H2O <=> Acetate + NADH + H+ (R00710, EC 1.2.1.3). Catalysed by aldehyde dehydrogenase (NAD+): BGL_1c29390, BGL_2c16200, BGL_2c25890.
Acetate <=> Acetyl-CoA. ATP + Acetate + CoA <=> AMP + Diphosphate + Acetyl-CoA (R00235, EC 6.2.1.1). Catalysed by acetyl-CoA synthetase: BGL_1c13110, BGL_1c27120, BGL_2c08010.
Propanoyl-CoA + Acetyl-CoA <=> 2-Methylacetoacetyl-CoA. Propanoyl-CoA + Acetyl-CoA <=> CoA + 2-Methylacetoacetyl-CoA (R00927, EC 2.3.1.16). Catalysed by acetyl-CoA acyltransferase: fadA, BGL_1c32330.
cis-beta-D-Glucosyl-2-hydroxycinnamate <=> cis-2-Hydroxycinnamate. cis-beta-D-Glucosyl-2-hydroxycinnamate + H2O <=> cis-2-Hydroxycinnamate + D-Glucose (R04998, EC 3.2.1.21). Catalysed by beta-glucosidase: BGL_2c26310.
Acetaldehyde <=> Acetate. Acetaldehyde + NADP+ + H2O <=> Acetate + NADPH + H+ (R00711, EC 1.2.1.-). Catalysed by aldehyde dehydrogenase: acoD (BGL_1c00910).
Malonyl-CoA <=> Dodecanoyl-[acyl-carrier protein]. Malonyl-CoA + Acetyl-CoA <=> Dodecanoyl-[acyl-carrier protein] (R11671). Catalysed by 3-oxoacyl-[acyl-carrier protein] reductase: fabG1 (BGL_1c09900), fabG2 (BGL_1c12970), fabG4 (BGL_1c19530), phaB (BGL_1c20260), BGL_1c22080, BGL_1c24190, BGL_1c28130, BGL_1c29400, BGL_2c03550, fabG6 (BGL_2c14390), gdh (BGL_2c18310); [acyl-carrier-protein] S-malonyltransferase: fabD, BGL_1c12130.
4-Hydroxybenzoyl-CoA <=> 4-Hydroxybenzoate. 4-Hydroxybenzoyl-CoA + H2O <=> 4-Hydroxybenzoate + CoA (R01301, EC 3.1.2.23). Catalysed by 4-hydroxybenzoyl-CoA thioesterase: BGL_2c14270.
Pyruvate <=> Phosphoenolpyruvate. ATP + Pyruvate + H2O <=> AMP + Phosphoenolpyruvate + Orthophosphate (R00199, EC 2.7.9.2). Catalysed by pyruvate, water dikinase: ppsA (BGL_1c24440).
Pyruvate <=> Phosphoenolpyruvate. ATP + Pyruvate <=> ADP + Phosphoenolpyruvate (R00200, EC 2.7.1.40). Catalysed by pyruvate kinase: pykA (BGL_1c31210).
Pyruvate <=> Acetyl-CoA. Pyruvate + CoA + NAD+ <=> Acetyl-CoA + CO2 + NADH + H+ (R00209, EC 1.2.1.104). Catalysed by pyruvate dehydrogenase E1 component: pdhA1 (BGL_1c10940), pdhA3 (BGL_1c26360), aceE (BGL_2c08130); dihydrolipoyl dehydrogenase: odhL, lpdA; pyruvate dehydrogenase E2 component (dihydrolipoyllysine-residue acetyltransferase): acoC (BGL_1c22640), pdhB (BGL_1c26350).
Oxaloacetate <=> Phosphoenolpyruvate. GTP + Oxaloacetate <=> GDP + Phosphoenolpyruvate + CO2 (R00431, EC 4.1.1.32). Catalysed by phosphoenolpyruvate carboxykinase (GTP): pckG (BGL_1c12030).
Oxaloacetate <=> Phosphoenolpyruvate. ITP + Oxaloacetate <=> IDP + Phosphoenolpyruvate + CO2 (R00726, EC 4.1.1.32). Catalysed by phosphoenolpyruvate carboxykinase (GTP): pckG.
4-Coumarate <=> 4-Hydroxystyrene. 4-Coumarate <=> 4-Hydroxystyrene + CO2 (R02952, EC 4.1.1.102). Catalysed by flavin prenyltransferase: ubiX.
Feruloyl-CoA <=> 4-Hydroxy-3-methoxyphenyl-beta-hydroxypropanoyl-CoA. Feruloyl-CoA + H2O <=> 4-Hydroxy-3-methoxyphenyl-beta-hydroxypropanoyl-CoA (R05772, EC 4.1.2.61). Catalysed by feruloyl-CoA hydratase/lyase: BGL_2c16130.
4-Hydroxy-3-methoxyphenyl-beta-hydroxypropanoyl-CoA <=> 4-Hydroxy-3-methoxy-benzaldehyde. 4-Hydroxy-3-methoxyphenyl-beta-hydroxypropanoyl-CoA <=> 4-Hydroxy-3-methoxy-benzaldehyde + Acetyl-CoA (R05773, EC 4.1.2.61). Catalysed by feruloyl-CoA hydratase/lyase: BGL_2c16130.
Sinapyl alcohol <=> Syringyl lignin (R03919, EC 1.11.1.21). Catalysed by catalase-peroxidase: katG (BGL_2c28150).
(S)-4-Hydroxymandelate <=> 4-Hydroxyphenylglyoxylate. (S)-4-Hydroxymandelate + Oxygen <=> 4-Hydroxyphenylglyoxylate + Hydrogen peroxide (R06633, EC 1.1.3.46). Catalysed by 4-hydroxymandelate oxidase: BGL_1c27020.
4-Hydroxyphenylglyoxylate <=> L-4-Hydroxyphenylglycine. 4-Hydroxyphenylglyoxylate + L-Tyrosine <=> L-4-Hydroxyphenylglycine + 3-(4-Hydroxyphenyl)pyruvate (R06626, EC 2.6.1.103). Catalysed by (S)-3,5-dihydroxyphenylglycine transaminase: BGL_1c14500.
L-Tyrosine <=> 3-(4-Hydroxyphenyl)pyruvate. L-Tyrosine + 2-Oxoglutarate <=> 3-(4-Hydroxyphenyl)pyruvate + L-Glutamate (R00734, EC 2.6.1.57, 2.6.1.9). Catalysed by histidinol-phosphate aminotransferase: hisC1, hisC2, hisC3, hisC; aromatic-amino-acid transaminase: tyrB.
Coniferyl alcohol <=> Guaiacyl lignin (R02596, EC 1.11.1.21). Catalysed by catalase-peroxidase: katG.
4-Coumaryl alcohol <=> p-Hydroxyphenyl lignin (R04007, EC 1.11.1.21). Catalysed by catalase-peroxidase: katG.
Dimethylallyl diphosphate <=> tRNA containing 6-isopentenyladenosine. Dimethylallyl diphosphate + tRNA adenine <=> Diphosphate + tRNA containing 6-isopentenyladenosine (R01122, EC 2.5.1.75). Catalysed by tRNA dimethylallyltransferase: miaA (BGL_1c06290).
Dimethylallyl diphosphate <=> 1-Hydroxy-2-methyl-2-butenyl 4-diphosphate. Dimethylallyl diphosphate + 2 Oxidized ferredoxin + H2O <=> 1-Hydroxy-2-methyl-2-butenyl 4-diphosphate + 2 Reduced ferredoxin + 2 H+ (R08210, EC 1.17.7.4). Catalysed by 4-hydroxy-3-methylbut-2-en-1-yl diphosphate reductase: ispH.
Menaquinone <=> Menaquinol. Menaquinone + H+ + NADH <=> Menaquinol + NAD+ (R02964, EC 1.6.5.2). Catalysed by NAD(P)H dehydrogenase (quinone): BGL_1c19100; NAD(P)H dehydrogenase (quinone): BGL_1c15530.
Isochorismate <=> Salicylate. Isochorismate <=> Salicylate + Pyruvate (R06602, EC 4.2.99.21). Catalysed by isochorismate pyruvate lyase: pchB (BGL_1c20620).
Phylloquinol <=> Phylloquinone. Phylloquinone + NADH + H+ <=> Phylloquinol + NAD+ (R03816, EC 1.6.5.2). Catalysed by NAD(P)H dehydrogenase (quinone): BGL_1c19100; NAD(P)H dehydrogenase (quinone): BGL_1c15530.
L-Valine <=> 3-Methyl-2-oxobutanoic acid. L-Valine + Pyruvate <=> 3-Methyl-2-oxobutanoic acid + L-Alanine (R01215, EC 2.6.1.66). Catalysed by alanine-synthesizing transaminase: BGL_1c22800.
2-Oxoglutarate <=> Succinyl-CoA. 2-Oxoglutarate + CoA + NAD+ <=> Succinyl-CoA + CO2 + NADH + H+ (R08549, EC 1.2.1.105). Catalysed by 2-oxoglutarate dehydrogenase E1 component: sucA (BGL_1c16180), BGL_2c27770; dihydrolipoyl dehydrogenase: odhL, lpdA; 2-oxoglutarate dehydrogenase E2 component (dihydrolipoamide succinyltransferase): sucB (BGL_1c16190).
L-Glutamate <=> 2-Oxoglutarate. 2 L-Glutamate + NADP+ <=> L-Glutamine + 2-Oxoglutarate + NADPH + H+ (R00114, EC 1.4.1.13). Catalysed by glutamate synthase (NADPH) large chain: gltB (BGL_1c03070); glutamate synthase (NADPH) small chain: gltD (BGL_1c03080).
L-Glutamate <=> L-Glutamyl 5-phosphate. ATP + L-Glutamate <=> ADP + L-Glutamyl 5-phosphate (R00239, EC 2.7.2.11). Catalysed by glutamate 5-kinase: proB (BGL_1c04740), BGL_2c27630.
L-Glutamate <=> N-Acetyl-L-glutamate. Acetyl-CoA + L-Glutamate <=> CoA + N-Acetyl-L-glutamate (R00259, EC 2.3.1.1). Catalysed by glutamate N-acetyltransferase / amino-acid N-acetyltransferase: argJ (BGL_1c04590), argJ (BGL_2c27580); amino-acid N-acetyltransferase: BGL_1c26680.
N-Acetyl-L-glutamate <=> N-Acetyl-L-glutamate 5-phosphate. ATP + N-Acetyl-L-glutamate <=> ADP + N-Acetyl-L-glutamate 5-phosphate (R02649, EC 2.7.2.8). Catalysed by acetylglutamate kinase: BGL_1c35670.
L-Glutamate + L-Aspartate 4-semialdehyde <=> 2-Oxoglutarate + L-2,4-Diaminobutanoate (R06977, EC 2.6.1.76). Catalysed by diaminobutyrate-2-oxoglutarate transaminase: BGL_2c27130.
Uroporphyrinogen I <=> Coproporphyrinogen I. Uroporphyrinogen I <=> Coproporphyrinogen I + 4 CO2 (R04972, EC 4.1.1.37). Catalysed by uroporphyrinogen decarboxylase: hemE.
Protoporphyrin <=> Magnesium protoporphyrin. ATP + Protoporphyrin + Magnesium cation + H2O <=> ADP + Orthophosphate + Magnesium protoporphyrin + 2 H+ (R03877, EC 6.6.1.1). Catalysed by magnesium chelatase subunit I: chlI (BGL_1c18370).
Heme <=> Heme O. Heme + H2O + trans,trans-Farnesyl diphosphate <=> Heme O + Diphosphate (R07411, EC 2.5.1.141). Catalysed by heme o synthase: BGL_1c33360.
Heme O <=> Heme A. Heme O + H2O + 2 Acceptor <=> Heme A + 2 Reduced acceptor (R07412, EC 1.17.99.9). Catalysed by heme a synthase: BGL_1c33370.
Heme <=> Biliverdin-IX-delta. Heme + 3 Reduced acceptor + 3 Oxygen <=> Biliverdin-IX-delta + CO + Fe2+ + 3 Acceptor + 3 H2O (R11816, EC 1.14.99.58). Catalysed by heme oxygenase (biliverdin-IX-beta and delta-forming): BGL_1c01830.
3-Phospho-D-glycerate <=> 3-Phospho-D-glyceroyl phosphate. ATP + 3-Phospho-D-glycerate <=> ADP + 3-Phospho-D-glyceroyl phosphate (R01512, EC 2.7.2.3). Catalysed by phosphoglycerate kinase: pgk (BGL_1c31220).
3-Phospho-D-glycerate <=> 3-Phosphonooxypyruvate. 3-Phospho-D-glycerate + NAD+ <=> 3-Phosphonooxypyruvate + NADH + H+ (R01513, EC 1.1.1.95). Catalysed by D-3-phosphoglycerate dehydrogenase / 2-oxoglutarate reductase: BGL_1c01070, BGL_1c36030, BGL_2c15040.
L-Serine <=> Pyruvate. L-Serine <=> Pyruvate + Ammonia (R00220, EC 4.3.1.17, 4.3.1.19). Catalysed by L-serine dehydratase: BGL_1c00950, sdaA (BGL_2c06390); threonine dehydratase: psdht (BGL_1c23880), ilvA (BGL_1c32520), BGL_2c08550, ilvA (BGL_2c08910).
L-Serine <=> O-Phospho-L-serine. O-Phospho-L-serine + H2O <=> L-Serine + Orthophosphate (R00582, EC 3.1.3.3). Catalysed by phosphoserine phosphatase: BGL_1c21740.
O-Phospho-L-serine <=> 3-Phosphonooxypyruvate. O-Phospho-L-serine + 2-Oxoglutarate <=> 3-Phosphonooxypyruvate + L-Glutamate (R04173, EC 2.6.1.52). Catalysed by phosphoserine aminotransferase: serC (BGL_1c09100), BGL_2c03110.
L-Serine <=> L-Cysteine. L-Serine + Hydrogen sulfide <=> L-Cysteine + H2O (R00891, EC 4.2.1.22). Catalysed by cystathionine beta-synthase: cysB (BGL_2c03850).
L-Serine <=> L-Cystathionine. L-Serine + L-Homocysteine <=> L-Cystathionine + H2O (R01290, EC 4.2.1.22). Catalysed by cystathionine beta-synthase: cysB.
L-Cystathionine <=> L-Homocysteine. L-Cystathionine + H2O <=> L-Homocysteine + Ammonia + Pyruvate (R01286, EC 4.4.1.13). Catalysed by cysteine-S-conjugate beta-lyase: metC (BGL_1c21750).
L-Homocysteine <=> L-Methionine. 5-Methyltetrahydrofolate + L-Homocysteine <=> Tetrahydrofolate + L-Methionine (R00946, EC 2.1.1.13). Catalysed by 5-methyltetrahydrofolate--homocysteine methyltransferase: metH1 (BGL_1c34080), metH2 (BGL_1c34090).
2-(2'-Methylthio)ethylmalic acid <=> 3-(2'-Methylthio)ethylmalic acid (R08620, EC 4.2.1.170). Catalysed by 3-isopropylmalate/(R)-2-methylmalate dehydratase large subunit: leuC1, leuC2.
2-Oxo-5-methylthiopentanoic acid <=> Homomethionine. 2-Oxo-5-methylthiopentanoic acid + L-Amino acid <=> Homomethionine + 2-Oxo acid (R08622, EC 2.6.1.-). Catalysed by branched-chain amino acid aminotransferase: ilvE, ilvE1, BGL_2c03810, ilvE2.
L-Homocysteine <=> L-Methionine. 5-Methyltetrahydropteroyltri-L-glutamate + L-Homocysteine <=> Tetrahydropteroyltri-L-glutamate + L-Methionine (R04405, EC 2.1.1.14). Catalysed by 5-methyltetrahydropteroyltriglutamate--homocysteine methyltransferase: BGL_2c03310.
D-Glycerate <=> 2-Phospho-D-glycerate. D-Glycerate + ATP <=> 2-Phospho-D-glycerate + ADP (R08572, EC 2.7.1.165). Catalysed by glycerate 2-kinase: BGL_1c23570.
2-Phospho-D-glycerate <=> Phosphoenolpyruvate. 2-Phospho-D-glycerate <=> Phosphoenolpyruvate + H2O (R00658, EC 4.2.1.11). Catalysed by enolase 1/2/3: BGL_1c26070.
2-Phospho-D-glycerate <=> 3-Phospho-D-glycerate (R01518, EC 5.4.2.11). Catalysed by 2,3-bisphosphoglycerate-dependent phosphoglycerate mutase: BGL_1c33550; 2,3-bisphosphoglycerate-dependent phosphoglycerate mutase: gpmB (BGL_1c05590).
Ammonia <=> L-Glutamine. L-Glutamine + H2O <=> L-Glutamate + Ammonia (R00256, EC 3.5.1.2, 3.5.1.38, 6.3.5.5). Catalysed by glutaminase: glsA (BGL_1c07090), glsA (BGL_2c24180); carbamoyl-phosphate synthase large subunit: BGL_1c12300; carbamoyl-phosphate synthase small subunit: BGL_1c12260; glutamin-(asparagin-)ase: ansB1 (BGL_1c06540).
L-Proline <=> (S)-1-Pyrroline-5-carboxylate. L-Proline + NAD+ <=> (S)-1-Pyrroline-5-carboxylate + NADH + H+ (R01248, EC 1.5.1.2). Catalysed by pyrroline-5-carboxylate reductase: proC (BGL_1c05990).
L-Proline <=> (S)-1-Pyrroline-5-carboxylate. L-Proline + NADP+ <=> (S)-1-Pyrroline-5-carboxylate + NADPH + H+ (R01251, EC 1.5.1.2). Catalysed by pyrroline-5-carboxylate reductase: proC.
L-Proline <=> (S)-1-Pyrroline-5-carboxylate. L-Proline + Quinone <=> (S)-1-Pyrroline-5-carboxylate + Hydroquinone (R01253, EC 1.5.5.2). Catalysed by RHH-type transcriptional regulator, proline utilization regulon repressor / proline dehydrogenase / delta 1-pyrroline-5-carboxylate dehydrogenase: putA (BGL_1c00780).
ATP + Glycerol <=> ADP + sn-Glycerol 3-phosphate (R00847, EC 2.7.1.30). Catalysed by glycerol kinase: glpK (BGL_1c32050).
Links 1-Acylglycerol and Glycerol. 1-Acylglycerol + H2O <=> Glycerol + Fatty acid (R01351, EC 3.1.1.23). Catalysed by acylglycerol lipase: BGL_1c09260.
Links D-Glyceraldehyde and D-Glycerate. D-Glyceraldehyde + NAD+ + H2O <=> D-Glycerate + NADH + H+ (R01752, EC 1.2.1.3). Catalysed by aldehyde dehydrogenase (NAD+): BGL_1c29390, BGL_2c16200, BGL_2c25890.
Links Triacylglycerol and 1,2-Diacyl-sn-glycerol. Triacylglycerol + H2O <=> 1,2-Diacyl-sn-glycerol + Fatty acid (R02250, EC 3.1.1.3). Catalysed by triacylglycerol lipase: lipA (BGL_2c18660).
Phosphatidate <=> CDP-diacylglycerol. CDP-diacylglycerol + H2O <=> CMP + Phosphatidate (R01797, EC 3.6.1.26). Catalysed by CDP-diacylglycerol pyrophosphatase: cdh (BGL_1c11310).
CDP-diacylglycerol <=> Phosphatidylserine. CDP-diacylglycerol + L-Serine <=> CMP + Phosphatidylserine (R01800, EC 2.7.8.8). Catalysed by CDP-diacylglycerol---serine O-phosphatidyltransferase: BGL_1c27850.
Phosphatidylserine <=> Phosphatidylethanolamine. Phosphatidylserine <=> Phosphatidylethanolamine + CO2 (R02055, EC 4.1.1.65). Catalysed by phosphatidylserine decarboxylase: BGL_1c22090, psd (BGL_1c27860), BGL_2c00460.
Phosphatidate <=> CDP-diacylglycerol. CTP + Phosphatidate <=> Diphosphate + CDP-diacylglycerol (R01799, EC 2.7.7.41). Catalysed by phosphatidate cytidylyltransferase: BGL_1c24560.
Phosphatidate <=> 1-Acyl-sn-glycerol 3-phosphate. Phosphatidate + CoA <=> 1-Acyl-sn-glycerol 3-phosphate + Acyl-CoA (R02241, EC 2.3.1.51). Catalysed by 1-acyl-sn-glycerol-3-phosphate acyltransferase: plsC (BGL_1c07220), BGL_1c32190.
Phosphatidylcholine <=> 1,2-Diacyl-sn-glycerol. Phosphatidylcholine + H2O <=> 1,2-Diacyl-sn-glycerol + Choline phosphate (R01312, EC 3.1.4.3). Catalysed by phospholipase C: plcN (BGL_1c10290), BGL_1c18710, BGL_2c06700, BGL_2c12790.
1,2-Diacyl-sn-glycerol <=> Phosphatidate. ATP + 1,2-Diacyl-sn-glycerol <=> ADP + Phosphatidate (R02240, EC 2.7.1.107). Catalysed by diacylglycerol kinase (ATP): BGL_1c27960.
